Glycerophospholipid metabolism in Pseudomonas putida KT2440
Subsystem of P.put_malonate (SBGlab/introduccion_a_FLYCOP), a genome-scale metabolic model of Pseudomonas putida KT2440. It holds 146 reactions and 25 genes.
The model file names no subsystems; reactions are grouped by the subsystem or pathway that their identifiers have in BiGG, VMH, KEGG or MetaCyc, so a group may be only a fragment of its pathway.

1. 2 acyl acyl carrier protein glycerophospho glycerol acyltransferase  n C160 (2AACLPGT160)
   2-Acyl-sn-glycero-3-phosphoglycerol (n-C16:0) + Palmitoyl-ACP (n-C16:0ACP) => Acyl carrier protein + Phosphatidylglycerol (dihexadecanoyl, n-C16:0)  (cytosol)
   Genes: PP_1700

2. 2 acyl acyl carrier protein glycerophospho glycerol acyltransferase  n C160 (2AACLPGT161)
   2-Acyl-sn-glycero-3-phosphoglycerol (n-C16:1) + Cis-hexadec-9-enoyl-[acyl-carrier protein] (n-C16:1) => Acyl carrier protein + Phosphatidylglycerol (dihexadec-9-enoyl, n-C16:1)  (cytosol)
   Genes: PP_1700

3. Cyclopropane fatty acid synthase (Phosphatidylglycerol, n-C16:0) (CFAS160G), EC 2.1.1.79
   2 S-Adenosyl-L-methionine + Phosphatidylglycerol (dihexadec-9-enoyl, n-C16:1) => 2 S-Adenosyl-L-homocysteine + Cyclopropane phosphatidylglycerol (dihexadec-9,10-cyclo-anoyl, n-C16:0 cyclo) + 2 H+  (cytosol)
   Genes: PP_2734 or PP_5365

4. 2 acyl acyl carrier protein glycerophospho glycerol acyltransferase  n C160 (2AACLPGT180)
   2-Acyl-sn-glycero-3-phosphoglycerol (n-C18:0) + Octadecanoyl-ACP (n-C18:0ACP) => Acyl carrier protein + Phosphatidylglycerol (dioctadecanoyl, n-C18:0)  (cytosol)
   Genes: PP_1700

5. 2 acyl acyl carrier protein glycerophospho glycerol acyltransferase  n C160 (2AACLPGT181)
   2-Acyl-sn-glycero-3-phosphoglycerol (n-C18:1) + Cis-octadec-11-enoyl-[acyl-carrier protein] (n-C18:1) => Acyl carrier protein + Phosphatidylglycerol (dioctadec-11-enoyl, n-C18:1)  (cytosol)
   Genes: PP_1700

6. Cyclopropane fatty acid synthase (Phosphatidylglycerol, n-C18:0) (CFAS180G), EC 2.1.1.79
   2 S-Adenosyl-L-methionine + Phosphatidylglycerol (dioctadec-11-enoyl, n-C18:1) => 2 S-Adenosyl-L-homocysteine + Cyclopropane phosphatidylglycerol (dioctadec-11,12-cyclo-anoyl, n-C18:0 cyclo) + 2 H+  (cytosol)
   Genes: PP_2734

7. 2 acyl acyl carrier protein glycerophospho glycerol acyltransferase  n C160 (2AACLPPEAT160)
   2-Acyl-sn-glycero-3-phosphoethanolamine (n-C16:0) + Palmitoyl-ACP (n-C16:0ACP) => Acyl carrier protein + Phosphatidylethanolamine (dihexadecanoyl, n-C16:0)  (cytosol)
   Genes: PP_1700

8. 2 acyl acyl carrier protein glycerophospho glycerol acyltransferase  n C160 (2AACLPPEAT161)
   2-Acyl-sn-glycero-3-phosphoethanolamine (n-C16:1) + Cis-hexadec-9-enoyl-[acyl-carrier protein] (n-C16:1) => Acyl carrier protein + Phosphatidylethanolamine (dihexadec-9enoyl, n-C16:1)  (cytosol)
   Genes: PP_1700

9. Cyclopropane fatty acid synthase (Phosphatidylethanolamine, n-C16:0) (CFAS160E), EC 2.1.1.79
   2 S-Adenosyl-L-methionine + Phosphatidylethanolamine (dihexadec-9enoyl, n-C16:1) => 2 S-Adenosyl-L-homocysteine + Cyclopropane phosphatidylethanolamine (dihexadec-9,10-cyclo-anoyl, n-C16:0 cyclo) + 2 H+  (cytosol)
   Genes: PP_2734 or PP_5365

10. 2 acyl acyl carrier protein glycerophospho glycerol acyltransferase  n C160 (2AACLPPEAT180)
   2-Acyl-sn-glycero-3-phosphoethanolamine (n-C18:0) + Octadecanoyl-ACP (n-C18:0ACP) => Acyl carrier protein + Phosphatidylethanolamine (dioctadecanoyl, n-C18:0)  (cytosol)
   Genes: PP_1700

11. 2 acyl acyl carrier protein glycerophospho glycerol acyltransferase  n C160 (2AACLPPEAT181)
   2-Acyl-sn-glycero-3-phosphoethanolamine (n-C18:1) + Cis-octadec-11-enoyl-[acyl-carrier protein] (n-C18:1) => Acyl carrier protein + Phosphatidylethanolamine (dioctadec-11-enoyl, n-C18:1)  (cytosol)
   Genes: PP_1700

12. Cyclopropane fatty acid synthase (Phosphatidylethanolamine, n-C18:0) (CFAS180E), EC 2.1.1.79
   2 S-Adenosyl-L-methionine + Phosphatidylethanolamine (dioctadec-11-enoyl, n-C18:1) => 2 S-Adenosyl-L-homocysteine + Cyclopropane phosphatidylethanolamine (dioctadec-11,12-cyclo-anoyl, n-C18:0 cyclo) + 2 H+  (cytosol)
   Genes: PP_2734

13. Acyl-(acyl carrier protein):phosphate acyltransferase (C12:0) (ACPPAT120)
   Dodecanoyl-ACP (n-C12:0ACP) + H+ + Phosphate => Acyl carrier protein + Dodecanoly-phosphate (n-C12:0)  (cytosol)
   Genes: PP_1915 and PP_1912

14. Acyl-phosphate:glycerol-3-phosphate acyltransferase (C12:0) (APG3PAT120)
   Dodecanoly-phosphate (n-C12:0) + Glycerol 3-phosphate => 1-dodecanoyl-sn-glycerol 3-phosphate + H+ + Phosphate  (cytosol)
   Genes: PP_0391

15. 1-tetradecanoyl-sn-glycerol 3-phosphate O-acyltransferase (n-C12:0) (AGPAT120), EC 2.3.1.51
   1-dodecanoyl-sn-glycerol 3-phosphate + Dodecanoyl-ACP (n-C12:0ACP) => Acyl carrier protein + 1,2-didodecanoyl-sn-glycerol 3-phosphate  (cytosol)
   Genes: PP_1844 or PP_0058

16. Phosphatidate phosphatase (n-C12:0) (PAPA120)
   H2O + 1,2-didodecanoyl-sn-glycerol 3-phosphate => 1,2-Diacyl-sn-glycerol (didodecanoyl, n-C12:0) + Phosphate  (cytosol)

17. Diacylglycerol kinase (n-C12:0) (DAGK120)
   1,2-Diacyl-sn-glycerol (didodecanoyl, n-C12:0) + ATP => ADP + H+ + 1,2-didodecanoyl-sn-glycerol 3-phosphate  (cytosol)
   Genes: PP_1636 or PP_2973

18. CDP-diacylglycerol synthetase (n-C12:0) (DASYN120), EC 2.7.7.41
   CTP + H+ + 1,2-didodecanoyl-sn-glycerol 3-phosphate => CDP-1,2-didodecanoylglycerol + Diphosphate  (cytosol)
   Genes: PP_1596

19. Phosphatidylglycerol synthase (n-C12:0) (PGSA120), EC 2.7.8.5
   CDP-1,2-didodecanoylglycerol + Glycerol 3-phosphate => CMP + H+ + Phosphatidylglycerophosphate (didodecanoyl, n-C12:0)  (cytosol)
   Genes: PP_4097

20. Phosphatidylglycerol phosphate phosphatase (n-C14:0) (PGPP120), EC 3.1.3.27
   H2O + Phosphatidylglycerophosphate (didodecanoyl, n-C12:0) => Phosphate + Phosphatidylglycerol (didodecanoyl, n-C12:0)  (cytosol)
   Genes: PP_0520

21. Phosphatidylserine syntase (n-C12:0) (PSSA120), EC 2.7.8.8
   CDP-1,2-didodecanoylglycerol + L-Serine => CMP + H+ + Phosphatidylserine (didodecanoyl, n-C12:0)  (cytosol)
   Genes: PP_4677 or PP_3664

22. Phosphatidylserine decarboxylase (n-C12:0) (PSD120), EC 4.1.1.65
   H+ + Phosphatidylserine (didodecanoyl, n-C12:0) => CO2 + Phosphatidylethanolamine (didodecanoyl, n-C12:0)  (cytosol)
   Genes: PP_4908

23. Acyl-(acyl carrier protein):phosphate acyltransferase (C14:0) (ACPPAT140)
   H+ + Myristoyl-ACP (n-C14:0ACP) + Phosphate => Acyl carrier protein + Tetradecanoyl-phosphate (n-C14:0)  (cytosol)
   Genes: PP_1915 and PP_1912

24. Acyl-phosphate:glycerol-3-phosphate acyltransferase (C14:0) (APG3PAT140)
   Glycerol 3-phosphate + Tetradecanoyl-phosphate (n-C14:0) => 1-tetradecanoyl-sn-glycerol 3-phosphate + H+ + Phosphate  (cytosol)
   Genes: PP_0391

25. 1-tetradecanoyl-sn-glycerol 3-phosphate O-acyltransferase (n-C14:0) (AGPAT140), EC 2.3.1.51
   1-tetradecanoyl-sn-glycerol 3-phosphate + Myristoyl-ACP (n-C14:0ACP) => Acyl carrier protein + 1,2-ditetradecanoyl-sn-glycerol 3-phosphate  (cytosol)
   Genes: PP_1844 or PP_0058

26. Phosphatidate phosphatase (n-C14:0) (PAPA140)
   H2O + 1,2-ditetradecanoyl-sn-glycerol 3-phosphate => 1,2-Diacyl-sn-glycerol (ditetradecanoyl, n-C14:0) + Phosphate  (cytosol)

27. Diacylglycerol kinase (n-C14:0) (DAGK140)
   1,2-Diacyl-sn-glycerol (ditetradecanoyl, n-C14:0) + ATP => ADP + H+ + 1,2-ditetradecanoyl-sn-glycerol 3-phosphate  (cytosol)
   Genes: PP_1636 or PP_2973

28. CDP-diacylglycerol synthetase (n-C14:0) (DASYN140), EC 2.7.7.41
   CTP + H+ + 1,2-ditetradecanoyl-sn-glycerol 3-phosphate => CDP-1,2-ditetradecanoylglycerol + Diphosphate  (cytosol)
   Genes: PP_1596

29. Phosphatidylglycerol synthase (n-C14:0) (PGSA140)
   CDP-1,2-ditetradecanoylglycerol + Glycerol 3-phosphate => CMP + H+ + Phosphatidylglycerophosphate (ditetradecanoyl, n-C14:0)  (cytosol)
   Genes: PP_4097

30. Phosphatidylglycerol phosphate phosphatase (n-C14:0) (PGPP140)
   H2O + Phosphatidylglycerophosphate (ditetradecanoyl, n-C14:0) => Phosphate + Phosphatidylglycerol (ditetradecanoyl, n-C14:0)  (cytosol)
   Genes: PP_0520

31. Phosphatidylserine syntase (n-C14:0) (PSSA140)
   CDP-1,2-ditetradecanoylglycerol + L-Serine => CMP + H+ + Phosphatidylserine (ditetradecanoyl, n-C14:0)  (cytosol)
   Genes: PP_3664 or PP_4677

32. Phosphatidylserine decarboxylase (n-C14:0) (PSD140)
   H+ + Phosphatidylserine (ditetradecanoyl, n-C14:0) => CO2 + Phosphatidylethanolamine (ditetradecanoyl, n-C14:0)  (cytosol)
   Genes: PP_4908

33. Acyl-(acyl carrier protein):phosphate acyltransferase (C14:1) (ACPPAT141)
   H+ + Phosphate + Cis-tetradec-7-enoyl-[acyl-carrier protein] (n-C14:1) => Acyl carrier protein + Tetradecanoyl-phosphate (n-C14:1)  (cytosol)
   Genes: PP_1915 and PP_1912

34. Acyl-phosphate:glycerol-3-phosphate acyltransferase (C14:1) (APG3PAT141)
   Glycerol 3-phosphate + Tetradecanoyl-phosphate (n-C14:1) => 1-tetradec-7-enoyl-sn-glycerol 3-phosphate + H+ + Phosphate  (cytosol)
   Genes: PP_0391

35. 1-tetradec-7-enoyl-sn-glycerol 3-phosphate O-acyltransferase (n-C14:1) (AGPAT141), EC 2.3.1.51
   1-tetradec-7-enoyl-sn-glycerol 3-phosphate + Cis-tetradec-7-enoyl-[acyl-carrier protein] (n-C14:1) => Acyl carrier protein + 1,2-ditetradec-7-enoyl-sn-glycerol 3-phosphate  (cytosol)
   Genes: PP_0058 or PP_1844

36. Phosphatidate phosphatase (n-C14:1) (PAPA141)
   H2O + 1,2-ditetradec-7-enoyl-sn-glycerol 3-phosphate => 1,2-Diacyl-sn-glycerol (ditetradec-7-enoyl, n-C14:1) + Phosphate  (cytosol)

37. Diacylglycerol kinase (n-C14:1) (DAGK141)
   1,2-Diacyl-sn-glycerol (ditetradec-7-enoyl, n-C14:1) + ATP => ADP + H+ + 1,2-ditetradec-7-enoyl-sn-glycerol 3-phosphate  (cytosol)
   Genes: PP_2973 or PP_1636

38. CDP-diacylglycerol synthetase (n-C14:1) (DASYN141), EC 2.7.7.41
   CTP + H+ + 1,2-ditetradec-7-enoyl-sn-glycerol 3-phosphate => CDP-1,2-ditetradec-7-enoylglycerol + Diphosphate  (cytosol)
   Genes: PP_1596

39. Phosphatidylglycerol synthase (n-C14:1) (PGSA141)
   CDP-1,2-ditetradec-7-enoylglycerol + Glycerol 3-phosphate => CMP + H+ + Phosphatidylglycerophosphate (ditetradec-7-enoyl, n-C14:1)  (cytosol)
   Genes: PP_4097

40. Phosphatidylglycerol phosphate phosphatase (n-C14:1) (PGPP141)
   H2O + Phosphatidylglycerophosphate (ditetradec-7-enoyl, n-C14:1) => Phosphate + Phosphatidylglycerol (ditetradec-7-enoyl, n-C14:1)  (cytosol)
   Genes: PP_0520

41. Phosphatidylserine syntase (n-C14:1) (PSSA141)
   CDP-1,2-ditetradec-7-enoylglycerol + L-Serine => CMP + H+ + Phosphatidylserine (ditetradec-7-enoyl, n-C14:1)  (cytosol)
   Genes: PP_3664 or PP_4677

42. Phosphatidylserine decarboxylase (n-C14:1) (PSD141)
   H+ + Phosphatidylserine (ditetradec-7-enoyl, n-C14:1) => CO2 + Phosphatidylethanolamine (ditetradec-7-enoyl, n-C14:1)  (cytosol)
   Genes: PP_4908

43. Acyl-(acyl carrier protein):phosphate acyltransferase (C16:0) (ACPPAT160)
   H+ + Palmitoyl-ACP (n-C16:0ACP) + Phosphate => Acyl carrier protein + Hexadecanoyl-phosphate (n-C16:0)  (cytosol)
   Genes: PP_1915 and PP_1912

44. Acyl-phosphate:glycerol-3-phosphate acyltransferase (C16:0) (APG3PAT160)
   Glycerol 3-phosphate + Hexadecanoyl-phosphate (n-C16:0) => 1-hexadecanoyl-sn-glycerol 3-phosphate + H+ + Phosphate  (cytosol)
   Genes: PP_0391

45. 1-hexadecanoyl-sn-glycerol 3-phosphate O-acyltransferase (n-C16:0) (AGPAT160), EC 2.3.1.51
   1-hexadecanoyl-sn-glycerol 3-phosphate + Palmitoyl-ACP (n-C16:0ACP) => Acyl carrier protein + 1,2-dihexadecanoyl-sn-glycerol 3-phosphate  (cytosol)
   Genes: PP_1844 or PP_0058

46. Phosphatidate phosphatase (n-C16:0) (PAPA160), EC 3.1.3.4
   H2O + 1,2-dihexadecanoyl-sn-glycerol 3-phosphate => 1,2-Diacyl-sn-glycerol (dihexadecanoyl, n-C16:0) + Phosphate  (cytosol)

47. Diacylglycerol kinase (n-C16:0) (DAGK160), EC 2.7.1.107
   1,2-Diacyl-sn-glycerol (dihexadecanoyl, n-C16:0) + ATP => ADP + H+ + 1,2-dihexadecanoyl-sn-glycerol 3-phosphate  (cytosol)
   Genes: PP_1636 or PP_2973 or PP_2125

48. CDP-diacylglycerol synthetase (n-C16:0) (DASYN160), EC 2.7.7.41
   CTP + H+ + 1,2-dihexadecanoyl-sn-glycerol 3-phosphate => CDP-1,2-dihexadecanoylglycerol + Diphosphate  (cytosol)
   Genes: PP_1596

49. Phosphatidylglycerol synthase (n-C16:0) (PGSA160), EC 2.7.8.5
   CDP-1,2-dihexadecanoylglycerol + Glycerol 3-phosphate => CMP + H+ + Phosphatidylglycerophosphate (dihexadecanoyl, n-C16:0)  (cytosol)
   Genes: PP_4097

50. Phosphatidylglycerol phosphate phosphatase (n-C16:0) (PGPP160), EC 3.1.3.27
   H2O + Phosphatidylglycerophosphate (dihexadecanoyl, n-C16:0) => Phosphate + Phosphatidylglycerol (dihexadecanoyl, n-C16:0)  (cytosol)
   Genes: PP_0520

51. Phosphatidylserine syntase (n-C16:0) (PSSA160), EC 2.7.8.8
   CDP-1,2-dihexadecanoylglycerol + L-Serine => CMP + H+ + Phosphatidylserine (dihexadecanoyl, n-C16:0)  (cytosol)
   Genes: PP_4677 or PP_3664

52. Phosphatidylserine decarboxylase (n-C16:0) (PSD160), EC 4.1.1.65
   H+ + Phosphatidylserine (dihexadecanoyl, n-C16:0) => CO2 + Phosphatidylethanolamine (dihexadecanoyl, n-C16:0)  (cytosol)
   Genes: PP_4908

53. Acyl-(acyl carrier protein):phosphate acyltransferase (C16:1) (ACPPAT161)
   H+ + Cis-hexadec-9-enoyl-[acyl-carrier protein] (n-C16:1) + Phosphate => Acyl carrier protein + Hexadecanoyl-phosphate (n-C16:1)  (cytosol)
   Genes: PP_1915 and PP_1912

54. Acyl-phosphate:glycerol-3-phosphate acyltransferase (C16:1) (APG3PAT161)
   Glycerol 3-phosphate + Hexadecanoyl-phosphate (n-C16:1) => 1-hexadec-9-enoyl-sn-glycerol 3-phosphate + H+ + Phosphate  (cytosol)
   Genes: PP_0391

55. 1-hexadec-7-enoyl-sn-glycerol 3-phosphate O-acyltransferase (n-C16:1) (AGPAT161), EC 2.3.1.51
   1-hexadec-9-enoyl-sn-glycerol 3-phosphate + Cis-hexadec-9-enoyl-[acyl-carrier protein] (n-C16:1) => Acyl carrier protein + 1,2-dihexadec-9-enoyl-sn-glycerol 3-phosphate  (cytosol)
   Genes: PP_1844 or PP_0058

56. Phosphatidate phosphatase (n-C16:1) (PAPA161)
   H2O + 1,2-dihexadec-9-enoyl-sn-glycerol 3-phosphate => 1,2-Diacyl-sn-glycerol (dihexadec-9-enoyl, n-C16:1) + Phosphate  (cytosol)

57. Diacylglycerol kinase (n-C16:1) (DAGK161)
   1,2-Diacyl-sn-glycerol (dihexadec-9-enoyl, n-C16:1) + ATP => ADP + H+ + 1,2-dihexadec-9-enoyl-sn-glycerol 3-phosphate  (cytosol)
   Genes: PP_1636 or PP_2973

58. CDP-diacylglycerol synthetase (n-C16:1) (DASYN161), EC 2.7.7.41
   CTP + H+ + 1,2-dihexadec-9-enoyl-sn-glycerol 3-phosphate => CDP-1,2-dihexadec-9-enoylglycerol + Diphosphate  (cytosol)
   Genes: PP_1596

59. Phosphatidylglycerol synthase (n-C16:1) (PGSA161), EC 2.7.8.5
   CDP-1,2-dihexadec-9-enoylglycerol + Glycerol 3-phosphate => CMP + H+ + Phosphatidylglycerophosphate (dihexadec-9-enoyl, n-C16:1)  (cytosol)
   Genes: PP_4097

60. Phosphatidylglycerol phosphate phosphatase (n-C16:1) (PGPP161), EC 3.1.3.27
   H2O + Phosphatidylglycerophosphate (dihexadec-9-enoyl, n-C16:1) => Phosphate + Phosphatidylglycerol (dihexadec-9-enoyl, n-C16:1)  (cytosol)
   Genes: PP_0520

61. Phosphatidylserine syntase (n-C16:1) (PSSA161), EC 2.7.8.8
   CDP-1,2-dihexadec-9-enoylglycerol + L-Serine => CMP + H+ + Phosphatidylserine (dihexadec-9-enoyl, n-C16:1)  (cytosol)
   Genes: PP_4677 or PP_3664

62. Phosphatidylserine decarboxylase (n-C16:1) (PSD161), EC 4.1.1.65
   H+ + Phosphatidylserine (dihexadec-9-enoyl, n-C16:1) => CO2 + Phosphatidylethanolamine (dihexadec-9enoyl, n-C16:1)  (cytosol)
   Genes: PP_4908

63. Acyl-(acyl carrier protein):phosphate acyltransferase (C18:0) (ACPPAT180)
   H+ + Octadecanoyl-ACP (n-C18:0ACP) + Phosphate => Acyl carrier protein + Octadecanoyl-phosphate (n-C18:0)  (cytosol)
   Genes: PP_1915 and PP_1912

64. Acyl-phosphate:glycerol-3-phosphate acyltransferase (C18:0) (APG3PAT180)
   Glycerol 3-phosphate + Octadecanoyl-phosphate (n-C18:0) => 1-octadecanoyl-sn-glycerol 3-phosphate + H+ + Phosphate  (cytosol)
   Genes: PP_0391

65. 1-octadecanoyl-sn-glycerol 3-phosphate O-acyltransferase (n-C18:0) (AGPAT180), EC 2.3.1.51
   1-octadecanoyl-sn-glycerol 3-phosphate + Octadecanoyl-ACP (n-C18:0ACP) => Acyl carrier protein + 1,2-dioctadecanoyl-sn-glycerol 3-phosphate  (cytosol)
   Genes: PP_1844 or PP_0058

66. Phosphatidate phosphatase (n-C18:0) (PAPA180)
   H2O + 1,2-dioctadecanoyl-sn-glycerol 3-phosphate => 1,2-Diacyl-sn-glycerol (dioctadecanoyl, n-C18:0) + Phosphate  (cytosol)

67. Diacylglycerol kinase (n-C18:0) (DAGK180)
   1,2-Diacyl-sn-glycerol (dioctadecanoyl, n-C18:0) + ATP => ADP + H+ + 1,2-dioctadecanoyl-sn-glycerol 3-phosphate  (cytosol)
   Genes: PP_1636 or PP_2973

68. CDP-diacylglycerol synthetase (n-C18:0) (DASYN180), EC 2.7.7.41
   CTP + H+ + 1,2-dioctadecanoyl-sn-glycerol 3-phosphate => CDP-1,2-dioctadecanoylglycerol + Diphosphate  (cytosol)
   Genes: PP_1596

69. Phosphatidylglycerol synthase (n-C18:0) (PGSA180), EC 2.7.8.5
   CDP-1,2-dioctadecanoylglycerol + Glycerol 3-phosphate => CMP + H+ + Phosphatidylglycerophosphate (dioctadecanoyl, n-C18:0)  (cytosol)
   Genes: PP_4097

70. Phosphatidylglycerol phosphate phosphatase (n-C18:0) (PGPP180), EC 3.1.3.27
   H2O + Phosphatidylglycerophosphate (dioctadecanoyl, n-C18:0) => Phosphate + Phosphatidylglycerol (dioctadecanoyl, n-C18:0)  (cytosol)
   Genes: PP_0520

71. Phosphatidylserine syntase (n-C18:0) (PSSA180), EC 2.7.8.8
   CDP-1,2-dioctadecanoylglycerol + L-Serine => CMP + H+ + Phosphatidylserine (dioctadecanoyl, n-C18:0)  (cytosol)
   Genes: PP_3664 or PP_4677

72. Phosphatidylserine decarboxylase (n-C18:0) (PSD180), EC 4.1.1.65
   H+ + Phosphatidylserine (dioctadecanoyl, n-C18:0) => CO2 + Phosphatidylethanolamine (dioctadecanoyl, n-C18:0)  (cytosol)
   Genes: PP_4908

73. Acyl-(acyl carrier protein):phosphate acyltransferase (C18:1) (ACPPAT181)
   H+ + Cis-octadec-11-enoyl-[acyl-carrier protein] (n-C18:1) + Phosphate => Acyl carrier protein + Octadecanoyl-phosphate (n-C18:1)  (cytosol)
   Genes: PP_1915 and PP_1912

74. Acyl-phosphate:glycerol-3-phosphate acyltransferase (C18:1) (APG3PAT181)
   Glycerol 3-phosphate + Octadecanoyl-phosphate (n-C18:1) => 1-octadec-11-enoyl-sn-glycerol 3-phosphate + H+ + Phosphate  (cytosol)
   Genes: PP_0391

75. 1-octadec-7-enoyl-sn-glycerol 3-phosphate O-acyltransferase (n-C18:1) (AGPAT181), EC 2.3.1.51
   1-octadec-11-enoyl-sn-glycerol 3-phosphate + Cis-octadec-11-enoyl-[acyl-carrier protein] (n-C18:1) => Acyl carrier protein + 1,2-dioctadec-11-enoyl-sn-glycerol 3-phosphate  (cytosol)
   Genes: PP_1844 or PP_0058

76. Phosphatidate phosphatase (n-C18:1) (PAPA181)
   H2O + 1,2-dioctadec-11-enoyl-sn-glycerol 3-phosphate => 1,2-Diacyl-sn-glycerol (dioctadec-11-enoyl, n-C18:1) + Phosphate  (cytosol)

77. Diacylglycerol kinase (n-C18:1) (DAGK181)
   1,2-Diacyl-sn-glycerol (dioctadec-11-enoyl, n-C18:1) + ATP => ADP + H+ + 1,2-dioctadec-11-enoyl-sn-glycerol 3-phosphate  (cytosol)
   Genes: PP_1636 or PP_2973

78. CDP-diacylglycerol synthetase (n-C18:1) (DASYN181), EC 2.7.7.41
   CTP + H+ + 1,2-dioctadec-11-enoyl-sn-glycerol 3-phosphate => CDP-1,2-dioctadec-11-enoylglycerol + Diphosphate  (cytosol)
   Genes: PP_1596

79. Phosphatidylglycerol synthase (n-C18:1) (PGSA181), EC 2.7.8.5
   CDP-1,2-dioctadec-11-enoylglycerol + Glycerol 3-phosphate => CMP + H+ + Phosphatidylglycerophosphate (dioctadec-11-enoyl, n-C18:1)  (cytosol)
   Genes: PP_4097

80. Phosphatidylglycerol phosphate phosphatase (n-C18:1) (PGPP181), EC 3.1.3.27
   H2O + Phosphatidylglycerophosphate (dioctadec-11-enoyl, n-C18:1) => Phosphate + Phosphatidylglycerol (dioctadec-11-enoyl, n-C18:1)  (cytosol)
   Genes: PP_0520

81. Phosphatidylserine syntase (n-C18:1) (PSSA181), EC 2.7.8.8
   CDP-1,2-dioctadec-11-enoylglycerol + L-Serine => CMP + H+ + Phosphatidylserine (dioctadec-11-enoyl, n-C18:1)  (cytosol)
   Genes: PP_4677 or PP_3664

82. Phosphatidylserine decarboxylase (n-C18:1) (PSD181), EC 4.1.1.65
   H+ + Phosphatidylserine (dioctadec-11-enoyl, n-C18:1) => CO2 + Phosphatidylethanolamine (dioctadec-11-enoyl, n-C18:1)  (cytosol)
   Genes: PP_4908

83. Apolipoprotein N-acyltransferase (phosphatidylethanolamine, periplasm) (ALPATE160pp)
   Applipoprotein + Phosphatidylethanolamine (dihexadecanoyl, n-C16:0) => 2-Acyl-sn-glycero-3-phosphoethanolamine (n-C16:0) + Lipoprotein  (periplasm)
   Genes: PP_4790 and PP_5226

84. Apolipoprotein N acyltransferase  phosphatidylethanolamine  periplasm (ALPATE161pp)
   Applipoprotein + Phosphatidylethanolamine (dihexadec-9enoyl, n-C16:1) => 2-Acyl-sn-glycero-3-phosphoethanolamine (n-C16:1) + Lipoprotein acylated C161  (periplasm)
   Genes: PP_4790 and PP_5226

85. Apolipoprotein N acyltransferase  phosphatidylethanolamine  periplasm (ALPATE180pp)
   Applipoprotein + Phosphatidylethanolamine (dioctadecanoyl, n-C18:0) => 2-Acyl-sn-glycero-3-phosphoethanolamine (n-C18:0) + Lipoprotein acylated C180  (periplasm)
   Genes: PP_4790 and PP_5226

86. Apolipoprotein N acyltransferase  phosphatidylethanolamine  periplasm (ALPATE181pp)
   Applipoprotein + Phosphatidylethanolamine (dioctadec-11-enoyl, n-C18:1) => 2-Acyl-sn-glycero-3-phosphoethanolamine (n-C18:1) + Lipoprotein acylated C181  (periplasm)
   Genes: PP_4790 and PP_5226

87. Glycerophosphodiester phosphodiesterase (Glycerophosphoethanolamine) (GPDDA2), EC 3.1.4.2, 3.1.4.46
   Sn-Glycero-3-phosphoethanolamine + H2O => Ethanolamine + H+ + Glycerol 3-phosphate  (cytosol)
   Genes: PP_2152

88. Glycerol-3-phosphate acyltransferase (C12:0) (G3PAT120), EC 2.3.1.15
   Dodecanoyl-ACP (n-C12:0ACP) + Glycerol 3-phosphate => 1-dodecanoyl-sn-glycerol 3-phosphate + Acyl carrier protein  (cytosol)
   Genes: PP_1520

89. Glycerol-3-phosphate acyltransferase (C14:0) (G3PAT140), EC 2.3.1.15
   Glycerol 3-phosphate + Myristoyl-ACP (n-C14:0ACP) => 1-tetradecanoyl-sn-glycerol 3-phosphate + Acyl carrier protein  (cytosol)
   Genes: PP_1520

90. Glycerol-3-phosphate acyltransferase (C14:1) (G3PAT141), EC 2.3.1.15
   Glycerol 3-phosphate + Cis-tetradec-7-enoyl-[acyl-carrier protein] (n-C14:1) => 1-tetradec-7-enoyl-sn-glycerol 3-phosphate + Acyl carrier protein  (cytosol)
   Genes: PP_1520

91. Glycerol-3-phosphate acyltransferase (C16:0) (G3PAT160), EC 2.3.1.15
   Glycerol 3-phosphate + Palmitoyl-ACP (n-C16:0ACP) => 1-hexadecanoyl-sn-glycerol 3-phosphate + Acyl carrier protein  (cytosol)
   Genes: PP_1520

92. Glycerol-3-phosphate acyltransferase (C16:1) (G3PAT161), EC 2.3.1.15
   Glycerol 3-phosphate + Cis-hexadec-9-enoyl-[acyl-carrier protein] (n-C16:1) => 1-hexadec-9-enoyl-sn-glycerol 3-phosphate + Acyl carrier protein  (cytosol)
   Genes: PP_1520

93. Glycerol-3-phosphate acyltransferase (C18:0) (G3PAT180), EC 2.3.1.15
   Glycerol 3-phosphate + Octadecanoyl-ACP (n-C18:0ACP) => 1-octadecanoyl-sn-glycerol 3-phosphate + Acyl carrier protein  (cytosol)
   Genes: PP_1520

94. Glycerol-3-phosphate acyltransferase (C18:1) (G3PAT181), EC 2.3.1.15
   Glycerol 3-phosphate + Cis-octadec-11-enoyl-[acyl-carrier protein] (n-C18:1) => 1-octadec-11-enoyl-sn-glycerol 3-phosphate + Acyl carrier protein  (cytosol)
   Genes: PP_1520

95. Glycerophosphodiester phosphodiesterase (Glycerophosphoglycerol) (GPDDA4), EC 3.1.4.46
   Glycerophosphoglycerol + H2O => H+ + Glycerol 3-phosphate + Glycerol  (cytosol)
   Genes: PP_2152

96. Phosphatidylglycerol phosphate phosphatase (periplasm, n-C14:0) (PGPP120pp), EC 3.1.3.27
   H2O + Phosphatidylglycerophosphate (didodecanoyl, n-C12:0) => Phosphate + Phosphatidylglycerol (didodecanoyl, n-C12:0)  (periplasm)
   Genes: PP_0520

97. Cardiolipin synthase (periplasmic, n-C12:0) (CLPNS120pp)
   2 Phosphatidylglycerol (didodecanoyl, n-C12:0) <=> Cardiolipin (tetradodecanoyl, n-C12:0) + Glycerol  (periplasm)
   Genes: PP_5364 or PP_3264

98. Cardiolipin hydrolase (periplasm, n-C12:0) (CLPNH120pp)
   Cardiolipin (tetradodecanoyl, n-C12:0) + H2O => H+ + Phosphatidylglycerol (didodecanoyl, n-C12:0) + 1,2-didodecanoyl-sn-glycerol 3-phosphate  (periplasm)

99. Cardiolipin synthase (periplasmic, n-C14:0) (CLPNS140pp)
   2 Phosphatidylglycerol (ditetradecanoyl, n-C14:0) <=> Cardiolipin (tetratetradecanoyl, n-C14:0) + Glycerol  (periplasm)
   Genes: PP_3264 or PP_5364

100. Cardiolipin hydrolase (periplasm, n-C14:0) (CLPNH140pp)
   Cardiolipin (tetratetradecanoyl, n-C14:0) + H2O => H+ + Phosphatidylglycerol (ditetradecanoyl, n-C14:0) + 1,2-ditetradecanoyl-sn-glycerol 3-phosphate  (periplasm)

101. Cardiolipin synthase (periplasmic, n-C14:1) (CLPNS141pp)
   2 Phosphatidylglycerol (ditetradec-7-enoyl, n-C14:1) <=> Cardiolipin (tetratetradec-7-enoyl, n-C14:1) + Glycerol  (periplasm)
   Genes: PP_5364 or PP_3264

102. Cardiolipin hydrolase (periplasm, n-C14:1) (CLPNH141pp)
   Cardiolipin (tetratetradec-7-enoyl, n-C14:1) + H2O => H+ + Phosphatidylglycerol (ditetradec-7-enoyl, n-C14:1) + 1,2-ditetradec-7-enoyl-sn-glycerol 3-phosphate  (periplasm)

103. Cardiolipin synthase (periplasmic, n-C16:0) (CLPNS160pp)
   2 Phosphatidylglycerol (dihexadecanoyl, n-C16:0) <=> Cardiolipin (tetrahexadecanoyl, n-C16:0) + Glycerol  (periplasm)
   Genes: PP_5364 or PP_3264

104. Cardiolipin hydrolase (periplasm, n-C16:0) (CLPNH160pp)
   Cardiolipin (tetrahexadecanoyl, n-C16:0) + H2O => H+ + Phosphatidylglycerol (dihexadecanoyl, n-C16:0) + 1,2-dihexadecanoyl-sn-glycerol 3-phosphate  (periplasm)

105. Apolipoprotein N-acyltransferase (phosphatidylglycerol, periplasm) (ALPATG160pp)
   Applipoprotein + Phosphatidylglycerol (dihexadecanoyl, n-C16:0) => 2-Acyl-sn-glycero-3-phosphoglycerol (n-C16:0) + Lipoprotein  (periplasm)
   Genes: PP_4790 and PP_5226

106. Phospholipase A1 (phosphatidylglycerol, n-C16:0) (periplasm) (PLIPA1G160pp)
   H2O + Phosphatidylglycerol (dihexadecanoyl, n-C16:0) => 2-Acyl-sn-glycero-3-phosphoglycerol (n-C16:0) + H+ + Hexadecanoate (n-C16:0)  (periplasm)

107. Phospholipase A2 (phosphatidylglycerol, n-C16:0) (periplasm) (PLIPA2G160pp)
   H2O + Phosphatidylglycerol (dihexadecanoyl, n-C16:0) => 1-Acyl-sn-glycero-3-phosphoglycerol (n-C16:0) + H+ + Hexadecanoate (n-C16:0)  (periplasm)

108. Lysophospholipase L1 (2-acylglycerophosphoglycerol, n-C16:0) (periplasm) (LPLIPAL1G160pp)
   1-Acyl-sn-glycero-3-phosphoglycerol (n-C16:0) + H2O => Glycerophosphoglycerol + H+ + Hexadecanoate (n-C16:0)  (periplasm)
   Genes: PP_2318

109. Cardiolipin synthase (periplasmic, n-C16:1) (CLPNS161pp)
   2 Phosphatidylglycerol (dihexadec-9-enoyl, n-C16:1) <=> Cardiolipin (tetrahexadec-9-enoyl, n-C16:1) + Glycerol  (periplasm)
   Genes: PP_5364 or PP_3264

110. Cardiolipin hydrolase (periplasm, n-C16:1) (CLPNH161pp)
   Cardiolipin (tetrahexadec-9-enoyl, n-C16:1) + H2O => H+ + Phosphatidylglycerol (dihexadec-9-enoyl, n-C16:1) + 1,2-dihexadec-9-enoyl-sn-glycerol 3-phosphate  (periplasm)

111. Apolipoprotein N acyltransferase  phosphatidylglycerol  periplasm (ALPATG161pp)
   Applipoprotein + Phosphatidylglycerol (dihexadec-9-enoyl, n-C16:1) => 2-Acyl-sn-glycero-3-phosphoglycerol (n-C16:1) + Lipoprotein acylated C161  (periplasm)
   Genes: PP_4790 and PP_5226

112. Phospholipase A1 (phosphatidylglycerol, n-C16:1) (periplasm) (PLIPA1G161pp)
   H2O + Phosphatidylglycerol (dihexadec-9-enoyl, n-C16:1) => 2-Acyl-sn-glycero-3-phosphoglycerol (n-C16:1) + H+ + Hexadecenoate (n-C16:1)  (periplasm)

113. Phospholipase A2 (phosphatidylglycerol, n-C16:1) (periplasm) (PLIPA2G161pp)
   H2O + Phosphatidylglycerol (dihexadec-9-enoyl, n-C16:1) => 1-Acyl-sn-glycero-3-phosphoglycerol (n-C16:1) + H+ + Hexadecenoate (n-C16:1)  (periplasm)

114. Lysophospholipase L1 (2-acylglycerophosphoglycerol, n-C16:1) (periplasm) (LPLIPAL1G161pp)
   1-Acyl-sn-glycero-3-phosphoglycerol (n-C16:1) + H2O => Glycerophosphoglycerol + H+ + Hexadecenoate (n-C16:1)  (periplasm)
   Genes: PP_2318

115. Cardiolipin synthase (periplasmic, n-C18:0) (CLPNS180pp)
   2 Phosphatidylglycerol (dioctadecanoyl, n-C18:0) <=> Cardiolipin (tetraoctadecanoyl, n-C18:0) + Glycerol  (periplasm)
   Genes: PP_5364 or PP_3264

116. Cardiolipin hydrolase (periplasm, n-C18:0) (CLPNH180pp)
   Cardiolipin (tetraoctadecanoyl, n-C18:0) + H2O => H+ + Phosphatidylglycerol (dioctadecanoyl, n-C18:0) + 1,2-dioctadecanoyl-sn-glycerol 3-phosphate  (periplasm)

117. Apolipoprotein N acyltransferase  phosphatidylglycerol  periplasm (ALPATG180pp)
   Applipoprotein + Phosphatidylglycerol (dioctadecanoyl, n-C18:0) => 2-Acyl-sn-glycero-3-phosphoglycerol (n-C18:0) + Lipoprotein acylated C180  (periplasm)
   Genes: PP_4790 and PP_5226

118. Phospholipase A1 (phosphatidylglycerol, n-C18:0) (periplasm) (PLIPA1G180pp)
   H2O + Phosphatidylglycerol (dioctadecanoyl, n-C18:0) => 2-Acyl-sn-glycero-3-phosphoglycerol (n-C18:0) + H+ + Octadecanoate (n-C18:0)  (periplasm)

119. Phospholipase A2 (phosphatidylglycerol, n-C18:0) (periplasm) (PLIPA2G180pp)
   H2O + Phosphatidylglycerol (dioctadecanoyl, n-C18:0) => 1-Acyl-sn-glycero-3-phosphoglycerol (n-C18:0) + H+ + Octadecanoate (n-C18:0)  (periplasm)

120. Lysophospholipase L1 (2-acylglycerophosphoglycerol, n-C18:0) (periplasm) (LPLIPAL1G180pp)
   1-Acyl-sn-glycero-3-phosphoglycerol (n-C18:0) + H2O => Glycerophosphoglycerol + H+ + Octadecanoate (n-C18:0)  (periplasm)
   Genes: PP_2318

121. Cardiolipin synthase (periplasmic, n-C18:1) (CLPNS181pp)
   2 Phosphatidylglycerol (dioctadec-11-enoyl, n-C18:1) <=> Cardiolipin (tetraoctadec-11-enoyl, n-C18:1) + Glycerol  (periplasm)
   Genes: PP_5364 or PP_3264

122. Cardiolipin hydrolase (periplasm, n-C18:1) (CLPNH181pp)
   Cardiolipin (tetraoctadec-11-enoyl, n-C18:1) + H2O => H+ + 1,2-dioctadec-11-enoyl-sn-glycerol 3-phosphate + Phosphatidylglycerol (dioctadec-11-enoyl, n-C18:1)  (periplasm)

123. Apolipoprotein N acyltransferase  phosphatidylglycerol  periplasm (ALPATG181pp)
   Applipoprotein + Phosphatidylglycerol (dioctadec-11-enoyl, n-C18:1) => 2-Acyl-sn-glycero-3-phosphoglycerol (n-C18:1) + Lipoprotein acylated C181  (periplasm)
   Genes: PP_4790 and PP_5226

124. Phospholipase A1  phosphatidylglycerol  n C181   periplasm (PLIPA1G181d11pp)
   H2O + Phosphatidylglycerol (dioctadec-11-enoyl, n-C18:1) => 2-Acyl-sn-glycero-3-phosphoglycerol (n-C18:1) + H+ + Vaccenic acid  (periplasm)

125. Phospholipase A2  phosphatidylglycerol  n C181   periplasm (PLIPA2G181d11pp)
   H2O + Phosphatidylglycerol (dioctadec-11-enoyl, n-C18:1) => 1-Acyl-sn-glycero-3-phosphoglycerol (n-C18:1) + H+ + Vaccenic acid  (periplasm)

126. Lysophospholipase L1  2 acylglycerophosphoglycerol  n C181   periplasm (LPLIPAL1G181d11pp)
   1-Acyl-sn-glycero-3-phosphoglycerol (n-C18:1) + H2O => Glycerophosphoglycerol + H+ + Vaccenic acid  (periplasm)
   Genes: PP_2318

127. Phosphatidylglycerol phosphate phosphatase (periplasm, n-C14:0) (PGPP140pp)
   H2O + Phosphatidylglycerophosphate (ditetradecanoyl, n-C14:0) => Phosphate + Phosphatidylglycerol (ditetradecanoyl, n-C14:0)  (periplasm)
   Genes: PP_0520

128. Phosphatidylglycerol phosphate phosphatase (periplasm, n-C14:1) (PGPP141pp)
   H2O + Phosphatidylglycerophosphate (ditetradec-7-enoyl, n-C14:1) => Phosphate + Phosphatidylglycerol (ditetradec-7-enoyl, n-C14:1)  (periplasm)
   Genes: PP_0520

129. Phosphatidylglycerol phosphate phosphatase (periplasm, n-C16:0) (PGPP160pp), EC 3.1.3.27
   H2O + Phosphatidylglycerophosphate (dihexadecanoyl, n-C16:0) => Phosphate + Phosphatidylglycerol (dihexadecanoyl, n-C16:0)  (periplasm)
   Genes: PP_0520

130. Phosphatidylglycerol phosphate phosphatase (periplasm, n-C16:1) (PGPP161pp), EC 3.1.3.27
   H2O + Phosphatidylglycerophosphate (dihexadec-9-enoyl, n-C16:1) => Phosphate + Phosphatidylglycerol (dihexadec-9-enoyl, n-C16:1)  (periplasm)
   Genes: PP_0520

131. Phosphatidylglycerol phosphate phosphatase (periplasm, n-C18:0) (PGPP180pp), EC 3.1.3.27
   H2O + Phosphatidylglycerophosphate (dioctadecanoyl, n-C18:0) => Phosphate + Phosphatidylglycerol (dioctadecanoyl, n-C18:0)  (periplasm)
   Genes: PP_0520

132. Phosphatidylglycerol phosphate phosphatase (periplasm, n-C18:1) (PGPP181pp), EC 3.1.3.27
   H2O + Phosphatidylglycerophosphate (dioctadec-11-enoyl, n-C18:1) => Phosphate + Phosphatidylglycerol (dioctadec-11-enoyl, n-C18:1)  (periplasm)
   Genes: PP_0520

133. Phospholipase A1 (phosphatidylethanolamine, n-C16:0) (periplasm) (PLIPA1E160pp), EC 3.1.1.32
   H2O + Phosphatidylethanolamine (dihexadecanoyl, n-C16:0) => 2-Acyl-sn-glycero-3-phosphoethanolamine (n-C16:0) + H+ + Hexadecanoate (n-C16:0)  (periplasm)

134. Phospholipase A1 (phosphatidylethanolamine, n-C16:1) (periplasm) (PLIPA1E161pp)
   H2O + Phosphatidylethanolamine (dihexadec-9enoyl, n-C16:1) => 2-Acyl-sn-glycero-3-phosphoethanolamine (n-C16:1) + H+ + Hexadecenoate (n-C16:1)  (periplasm)

135. Phospholipase A1 (phosphatidylethanolamine, n-C18:0) (periplasm) (PLIPA1E180pp), EC 3.1.1.32
   H2O + Phosphatidylethanolamine (dioctadecanoyl, n-C18:0) => 2-Acyl-sn-glycero-3-phosphoethanolamine (n-C18:0) + H+ + Octadecanoate (n-C18:0)  (periplasm)

136. Phospholipase A1  phosphatidylethanolamine  n C181   periplasm (PLIPA1E181d11pp)
   H2O + Phosphatidylethanolamine (dioctadec-11-enoyl, n-C18:1) => 2-Acyl-sn-glycero-3-phosphoethanolamine (n-C18:1) + H+ + Vaccenic acid  (periplasm)

137. Phospholipase A2 (phosphatidylethanolamine, n-C16:0) (periplasm) (PLIPA2E160pp)
   H2O + Phosphatidylethanolamine (dihexadecanoyl, n-C16:0) => 1-Acyl-sn-glycero-3-phosphoethanolamine (n-C16:0) + H+ + Hexadecanoate (n-C16:0)  (periplasm)

138. Lysophospholipase L1 (2-acylglycerophosphoethanolamine, n-C16:0) (periplasm) (LPLIPAL1E160pp)
   1-Acyl-sn-glycero-3-phosphoethanolamine (n-C16:0) + H2O => Sn-Glycero-3-phosphoethanolamine + H+ + Hexadecanoate (n-C16:0)  (periplasm)
   Genes: PP_2318

139. Phospholipase A2 (phosphatidylethanolamine, n-C16:1) (periplasm) (PLIPA2E161pp)
   H2O + Phosphatidylethanolamine (dihexadec-9enoyl, n-C16:1) => 1-Acyl-sn-glycero-3-phosphoethanolamine (n-C16:1) + H+ + Hexadecenoate (n-C16:1)  (periplasm)

140. Lysophospholipase L1 (2-acylglycerophosphoethanolamine, n-C16:1) (periplasm) (LPLIPAL1E161pp)
   1-Acyl-sn-glycero-3-phosphoethanolamine (n-C16:1) + H2O => Sn-Glycero-3-phosphoethanolamine + H+ + Hexadecenoate (n-C16:1)  (periplasm)
   Genes: PP_2318

141. Phospholipase A2 (phosphatidylethanolamine, n-C18:0) (periplasm) (PLIPA2E180pp)
   H2O + Phosphatidylethanolamine (dioctadecanoyl, n-C18:0) => 1-Acyl-sn-glycero-3-phosphoethanolamine (n-C18:0) + H+ + Octadecanoate (n-C18:0)  (periplasm)

142. Lysophospholipase L1 (2-acylglycerophosphoethanolamine, n-C18:0) (periplasm) (LPLIPAL1E180pp)
   1-Acyl-sn-glycero-3-phosphoethanolamine (n-C18:0) + H2O => Sn-Glycero-3-phosphoethanolamine + H+ + Octadecanoate (n-C18:0)  (periplasm)
   Genes: PP_2318

143. Phospholipase A2  phosphatidylethanolamine  n C181   periplasm (PLIPA2E181d11pp)
   H2O + Phosphatidylethanolamine (dioctadec-11-enoyl, n-C18:1) => 1-Acyl-sn-glycero-3-phosphoethanolamine (n-C18:1) + H+ + Vaccenic acid  (periplasm)

144. Lysophospholipase L1  2 acylglycerophosphoethanolamine  n C181   periplasm (LPLIPAL1E181d11pp)
   1-Acyl-sn-glycero-3-phosphoethanolamine (n-C18:1) + H2O => Sn-Glycero-3-phosphoethanolamine + H+ + Vaccenic acid  (periplasm)
   Genes: PP_2318

145. Choline phosphate phosphatase (CHLP), EC 3.1.3.75
   H2O + Choline phosphate => Choline + Phosphate  (cytosol)
   Genes: PP_5130

146. Ethanolamine phosphate phosphatase (ETHP), EC 3.1.3.75
   H2O + Ethanolamine phosphate => Ethanolamine + Phosphate  (cytosol)
   Genes: PP_5130